AGORA2 Salmonella enterica subsp enterica serovar Newport str CVM 35185: Glycerophospholipid metabolism (part 2 of 2)
Organism: Salmonella enterica subsp enterica serovar Newport str CVM 35185
203 reactions and 65 genes.

103. anteisoheptadecanoyl-phosphatidylserine decarboxylase (PSDAI17), EC 4.1.1.65
   H+ + Phosphatidylserine (14-methyl-hexadecanoyl, anteiso-C17) → CO2 + Phosphatidylethanolamine (14-methyl-hexadecanoyl, anteiso-C17)  (cytosol)
   Genes: SEEN185_RS38760
   MetaNetX MNXR28690

104. isotetradecanoyl-glycerol-3-phosphate O-acyltransferase (G3PATI14), EC 2.3.1.15
   Glycerol 3-phosphate + H+ + fa1coa,Iso-C14:0 CoA Isotetradecanoyl-CoA → 1-isotetradecanoyl-sn-glycerol 3-phosphate (12-methyl-tridecanoyl, iso-C14) + CoA  (cytosol)
   Genes: (WP_001272784.1 or SEEN185_RS38235) or (SEEN185_RS29660 and SEEN185_RS31335)
   MetaNetX MNXR28664

105. isotetradecanoyl-1-acylglycerol-3-phosphate O-acyltransferase (ACOAAGPATI14), EC 2.3.1.51
   1-isotetradecanoyl-sn-glycerol 3-phosphate (12-methyl-tridecanoyl, iso-C14) + fa1coa,Iso-C14:0 CoA Isotetradecanoyl-CoA → CoA + H+ + 1,2-diisotetradecanoyl-sn-glycerol 3-phosphate (12-methyl-tridecanoyl, iso-C14)  (cytosol)
   Genes: SEEN185_RS29495
   MetaNetX MNXR28673

106. isotetradecanoyl-phosphatidate cytidylyltransferase (DASYNI14), EC 2.7.7.41
   CTP + H+ + 1,2-diisotetradecanoyl-sn-glycerol 3-phosphate (12-methyl-tridecanoyl, iso-C14) → CDP-1,2-diisotetradecanoylglycerol (12-methyl-tridecanoyl, iso-C14) + Diphosphate  (cytosol)
   Genes: WP_000922422.1 or SEEN185_RS37925
   MetaNetX MNXR80503

107. isotetradecanoyl-CDPdiacylglycerolsn-glycerol-3-phosphate 3-phosphatidyltransferase (PGSAI14), EC 2.7.8.5
   CDP-1,2-diisotetradecanoylglycerol (12-methyl-tridecanoyl, iso-C14) + Glycerol 3-phosphate → CMP + H+ + Phosphatidylglycerophosphate (12-methyltridecanoyl, iso-C14)  (cytosol)
   Genes: WP_001160192.1 or SEEN185_RS28520
   MetaNetX MNXR28718

108. isotetradecanoyl-Phosphatidylglycerophosphate phosphohydrolase (PGPPI14), EC 3.1.3.27
   H2O + Phosphatidylglycerophosphate (12-methyltridecanoyl, iso-C14) → Phosphatidylglycerol (12-methyltridecanoyl, iso-C14) + phosphate  (cytosol)
   Genes: (WP_000154063.1 or SEEN185_RS40450) or (SEEN185_RS44740 or WP_000948651.1)
   MetaNetX MNXR28724

109. isotetradecanoyl-CDPdiacylglycerol-serine O-phosphatidyltransferase (PSSAI14), EC 2.7.8.8
   CDP-1,2-diisotetradecanoylglycerol (12-methyl-tridecanoyl, iso-C14) + L-serine → CMP + H+ + Phosphatidylserine (12-methyl-tridecanoyl, iso-C14)  (cytosol)
   Genes: SEEN185_RS33865
   MetaNetX MNXR28685

110. isotetradecanoyl-phosphatidylserine decarboxylase (PSDI14), EC 4.1.1.65
   H+ + Phosphatidylserine (12-methyl-tridecanoyl, iso-C14) → CO2 + Phosphatidylethanolamine (12-methyl-tridecanoyl, iso-C14)  (cytosol)
   Genes: SEEN185_RS38760
   MetaNetX MNXR28691

111. isopentadecanoyl-glycerol-3-phosphate O-acyltransferase (G3PATI15), EC 2.3.1.15
   Glycerol 3-phosphate + H+ + fa3coa,Iso-C15:0 CoA Isopentadecanoyl-CoA → 1-isopentadecanoyl-sn-glycerol 3-phosphate (13-methyl-tetradecanoyl, iso-C15) + CoA  (cytosol)
   Genes: (SEEN185_RS38235 or WP_001272784.1) or (SEEN185_RS29660 and SEEN185_RS31335)
   MetaNetX MNXR28665

112. isopentadecanoyl-1-acylglycerol-3-phosphate O-acyltransferase (ACOAAGPATI15), EC 2.3.1.51
   1-isopentadecanoyl-sn-glycerol 3-phosphate (13-methyl-tetradecanoyl, iso-C15) + fa3coa,Iso-C15:0 CoA Isopentadecanoyl-CoA → CoA + H+ + 1,2-diisopentadecanoyl-sn-glycerol 3-phosphate (13-methyl-tetradecanoyl, iso-C15)  (cytosol)
   Genes: SEEN185_RS29495
   MetaNetX MNXR28674

113. isopentadecanoyl-phosphatidate cytidylyltransferase (DASYNI15), EC 2.7.7.41
   CTP + H+ + 1,2-diisopentadecanoyl-sn-glycerol 3-phosphate (13-methyl-tetradecanoyl, iso-C15) → CDP-1,2-diisopentadecanoylglycerol (13-methyl-tetradecanoyl, iso-C15) + Diphosphate  (cytosol)
   Genes: SEEN185_RS37925 or WP_000922422.1
   MetaNetX MNXR80504

114. isopentadecanoyl-CDPdiacylglycerolsn-glycerol-3-phosphate 3-phosphatidyltransferase (PGSAI15), EC 2.7.8.5
   CDP-1,2-diisopentadecanoylglycerol (13-methyl-tetradecanoyl, iso-C15) + Glycerol 3-phosphate → CMP + H+ + Phosphatidylglycerophosphate (13-methyltetradecanoyl, iso-C15)  (cytosol)
   Genes: WP_001160192.1 or SEEN185_RS28520
   MetaNetX MNXR28719

115. isopentadecanoyl-Phosphatidylglycerophosphate phosphohydrolase (PGPPI15), EC 3.1.3.27
   H2O + Phosphatidylglycerophosphate (13-methyltetradecanoyl, iso-C15) → Phosphatidylglycerol (13-methyltetradecanoyl, iso-C15) + phosphate  (cytosol)
   Genes: (SEEN185_RS40450 or WP_000154063.1) or (WP_000948651.1 or SEEN185_RS44740)
   MetaNetX MNXR28725

116. isopentadecanoyl-CDPdiacylglycerol-serine O-phosphatidyltransferase (PSSAI15), EC 2.7.8.8
   CDP-1,2-diisopentadecanoylglycerol (13-methyl-tetradecanoyl, iso-C15) + L-serine → CMP + H+ + Phosphatidylserine (13-methyl-tetradecanoyl, iso-C15)  (cytosol)
   Genes: SEEN185_RS33865
   MetaNetX MNXR28686

117. isopentadecanoyl-phosphatidylserine decarboxylase (PSDI15), EC 4.1.1.65
   H+ + Phosphatidylserine (13-methyl-tetradecanoyl, iso-C15) → CO2 + Phosphatidylethanolamine (13-methyl-tetradecanoyl, iso-C15)  (cytosol)
   Genes: SEEN185_RS38760
   MetaNetX MNXR28692

118. isohexadecanoyl-glycerol-3-phosphate O-acyltransferase (G3PATI16), EC 2.3.1.15
   Glycerol 3-phosphate + H+ + fa6coa,Iso-C16:0 CoA Isohexadecanoyl-CoA → 1-isohexadecanoyl-sn-glycerol 3-phosphate (14-methyl-pentadecanoyl, iso-C16) + CoA  (cytosol)
   Genes: (WP_001272784.1 or SEEN185_RS38235) or (SEEN185_RS29660 and SEEN185_RS31335)
   MetaNetX MNXR28667

119. isohexadecanoyl-1-acylglycerol-3-phosphate O-acyltransferase (ACOAAGPATI16), EC 2.3.1.51
   1-isohexadecanoyl-sn-glycerol 3-phosphate (14-methyl-pentadecanoyl, iso-C16) + fa6coa,Iso-C16:0 CoA Isohexadecanoyl-CoA → CoA + H+ + 1,2-diisohexadecanoyl-sn-glycerol 3-phosphate (14-methyl-pentadecanoyl, iso-C16)  (cytosol)
   Genes: SEEN185_RS29495
   MetaNetX MNXR28676

120. isohexadecanoyl-phosphatidate cytidylyltransferase (DASYNI16), EC 2.7.7.41
   CTP + H+ + 1,2-diisohexadecanoyl-sn-glycerol 3-phosphate (14-methyl-pentadecanoyl, iso-C16) → CDP-1,2-diisohexadecanoylglycerol (14-methyl-pentadecanoyl, iso-C16) + Diphosphate  (cytosol)
   Genes: SEEN185_RS37925 or WP_000922422.1
   MetaNetX MNXR80506

121. isohexadecanoyl-CDPdiacylglycerolsn-glycerol-3-phosphate 3-phosphatidyltransferase (PGSAI16), EC 2.7.8.5
   CDP-1,2-diisohexadecanoylglycerol (14-methyl-pentadecanoyl, iso-C16) + Glycerol 3-phosphate → CMP + H+ + Phosphatidylglycerophosphate (14-methylpentadecanoyl, iso-C16)  (cytosol)
   Genes: WP_001160192.1 or SEEN185_RS28520
   MetaNetX MNXR28721

122. isohexadecanoyl-Phosphatidylglycerophosphate phosphohydrolase (PGPPI16), EC 3.1.3.27
   H2O + Phosphatidylglycerophosphate (14-methylpentadecanoyl, iso-C16) → Phosphatidylglycerol (14-methylpentadecanoyl, iso-C16) + phosphate  (cytosol)
   Genes: (WP_000154063.1 or SEEN185_RS40450) or (WP_000948651.1 or SEEN185_RS44740)
   MetaNetX MNXR28727

123. isohexadecanoyl-CDPdiacylglycerol-serine O-phosphatidyltransferase (PSSAI16), EC 2.7.8.8
   CDP-1,2-diisohexadecanoylglycerol (14-methyl-pentadecanoyl, iso-C16) + L-serine → CMP + H+ + Phosphatidylserine (14-methyl-pentadecanoyl, iso-C16)  (cytosol)
   Genes: SEEN185_RS33865
   MetaNetX MNXR28688

124. isohexadecanoyl-phosphatidylserine decarboxylase (PSDI16), EC 4.1.1.65
   H+ + Phosphatidylserine (14-methyl-pentadecanoyl, iso-C16) → CO2 + Phosphatidylethanolamine (14-methyl-pentadecanoyl, iso-C16)  (cytosol)
   Genes: SEEN185_RS38760
   MetaNetX MNXR28694

125. isoheptadecanoyl-glycerol-3-phosphate O-acyltransferase (G3PATI17), EC 2.3.1.15
   Glycerol 3-phosphate + fa11coa, Iso-C17:0 CoA Isoheptadecanoyl-CoA → 1-isoheptadecanoyl-sn-glycerol 3-phosphate (15-methyl-hexadecanoyl, iso-C17) + CoA  (cytosol)
   Genes: (WP_001272784.1 or SEEN185_RS38235) or (SEEN185_RS29660 and SEEN185_RS31335)
   MetaNetX MNXR28662

126. isoheptadecanoyl-1-acylglycerol-3-phosphate O-acyltransferase (ACOAAGPATI17), EC 2.3.1.51
   1-isoheptadecanoyl-sn-glycerol 3-phosphate (15-methyl-hexadecanoyl, iso-C17) + fa11coa, Iso-C17:0 CoA Isoheptadecanoyl-CoA → CoA + 1,2-diisoheptadecanoyl-sn-glycerol 3-phosphate (15-methyl-hexadecanoyl, iso-C17)  (cytosol)
   Genes: SEEN185_RS29495
   MetaNetX MNXR28672

127. isoheptadecanoyl-phosphatidate cytidylyltransferase (DASYNI17), EC 2.7.7.41
   CTP + H+ + 1,2-diisoheptadecanoyl-sn-glycerol 3-phosphate (15-methyl-hexadecanoyl, iso-C17) → CDP-1,2-diisoheptadecanoylglycerol (15-methyl-hexadecanoyl, iso-C17) + Diphosphate  (cytosol)
   Genes: WP_000922422.1 or SEEN185_RS37925
   MetaNetX MNXR80501

128. isoheptadecanoyl-CDPdiacylglycerolsn-glycerol-3-phosphate 3-phosphatidyltransferase (PGSAI17), EC 2.7.8.5
   CDP-1,2-diisoheptadecanoylglycerol (15-methyl-hexadecanoyl, iso-C17) + Glycerol 3-phosphate → CMP + H+ + Phosphatidylglycerophosphate (15-methyl-hexadecanoyl, iso-C17)  (cytosol)
   Genes: WP_001160192.1 or SEEN185_RS28520
   MetaNetX MNXR28716

129. isoheptadecanoyl-Phosphatidylglycerophosphate phosphohydrolase (PGPPI17), EC 3.1.3.27
   H2O + Phosphatidylglycerophosphate (15-methyl-hexadecanoyl, iso-C17) → Phosphatidylglycerol (15-methyl-hexadecanoyl, iso-C17) + phosphate  (cytosol)
   Genes: (SEEN185_RS40450 or WP_000154063.1) or (SEEN185_RS44740 or WP_000948651.1)
   MetaNetX MNXR28722

130. isoheptadecanoyl-CDPdiacylglycerol-serine O-phosphatidyltransferase (PSSAI17), EC 2.7.8.8
   CDP-1,2-diisoheptadecanoylglycerol (15-methyl-hexadecanoyl, iso-C17) + L-serine → CMP + H+ + Phosphatidylserine (15-methyl-hexadecanoyl, iso-C17)  (cytosol)
   Genes: SEEN185_RS33865
   MetaNetX MNXR28683

131. isoheptadecanoyl-phosphatidylserine decarboxylase (PSDI17), EC 4.1.1.65
   H+ + Phosphatidylserine (15-methyl-hexadecanoyl, iso-C17) → CO2 + Phosphatidylethanolamine (15-methyl-hexadecanoyl, iso-C17)  (cytosol)
   Genes: SEEN185_RS38760
   MetaNetX MNXR28689

132. Glycerol-3-Phosphate Dehydrogenase (NAD) (G3PD1), EC 1.1.1.94
   Glycerol 3-phosphate + NAD+ ⇌ Dihydroxyacetone phosphate + H+ + NADH  (cytosol)
   Genes: SEEN185_RS31630 or SEEN185_RS31630
   MetaNetX MNXR2438

133. Alkaline Phosphatase (ALKP), EC 3.1.3.1
   Dihydroxyacetone phosphate + H2O → glycerone + phosphate  (cytosol)
   Genes: WP_000985583.1 or WP_000217910.1
   MetaNetX MNXR662

134. Acyl-CoA:glycerone-phosphate O-acyltransferase (GPOAT)
   Acyl coenzyme A + Dihydroxyacetone phosphate ⇌ 1-acylglycerone 3-phosphate(2-) + CoA + H+  (cytosol)
   Genes: SEEN185_RS25625 or WP_001122767.1

135. glycerol-3-phosphate dehydrogenase (NADP) (G3PD2), EC 1.1.1.94
   Glycerol 3-phosphate + NADP+ → Dihydroxyacetone phosphate + H+ + NADPH  (cytosol)
   Genes: SEEN185_RS31630 or SEEN185_RS31630
   Rhea 11099; KEGG R00844; MetaNetX MNXR99877

136. glycerol-3-phosphate dehydrogenase (ubiquinone-8) (G3PD5), EC 1.1.99.5
   Glycerol 3-phosphate + Ubiquinone-8 → Dihydroxyacetone phosphate + Ubiquinol-8  (cytosol)
   Genes: WP_000448178.1
   MetaNetX MNXR69074

137. glycerol-3-phosphate dehydrogenase (menaquinone-8) (G3PD6), EC 1.1.99.5
   Glycerol 3-phosphate + Menaquinone 8 → Dihydroxyacetone phosphate + Menaquinol 8  (cytosol)
   Genes: SEEN185_RS35270 or ((SEEN185_RS42765 or WP_000667150.1) and SEEN185_RS42760)
   MetaNetX MNXR26706

138. glycerol-3-phosphate dehydrogenase (demethylmenaquinone-8) (G3PD7), EC 1.1.99.5
   2-Demethylmenaquinone 8 + Glycerol 3-phosphate → 2-Demethylmenaquinol 8 + Dihydroxyacetone phosphate  (cytosol)
   Genes: SEEN185_RS35270 or ((WP_000667150.1 or SEEN185_RS42765) and SEEN185_RS42760)
   MetaNetX MNXR69075

139. glycerol 3 phosphate dehydrogenase FAD irreversible (G3PD8i)
   FAD + Glycerol 3-phosphate → Dihydroxyacetone phosphate + FADH2  (cytosol)
   Genes: (SEEN185_RS42765 or WP_000667150.1) or SEEN185_RS35270 or SEEN185_RS42760 or WP_000448178.1

140. Phosphatidylserine syntase (n-C14:0) (PSSA140), EC 2.7.8.8
   CDP-1,2-ditetradecanoylglycerol + L-serine → CMP + H+ + phosphatidylserine (ditetradecanoyl, n-C14:0)  (cytosol)
   Genes: SEEN185_RS33865
   MetaNetX MNXR69813

141. Phosphatidylserine decarboxylase (n-C14:0) (PSD140), EC 4.1.1.65
   H+ + phosphatidylserine (ditetradecanoyl, n-C14:0) → CO2 + phosphatidylethanolamine (ditetradecanoyl, n-C14:0)  (cytosol)
   Genes: SEEN185_RS38760
   MetaNetX MNXR69802

142. N-Acyl-L-amino-acid amidohydrolase (ALAAH)
   N-Acyl-L-amino acid + H2O ⇌ R total + H+ + L-2-Amino acid  (cytosol)
   Genes: WP_001277822.1

143. 6-carboxyhexanoate-CoA ligase (CHCOAL), EC 6.2.1.14
   ATP + CoA + Pimelate → AMP + Pimeloyl-CoA + Diphosphate  (cytosol)
   MetaNetX MNXR1141

144. diacylglycerol kinase (n-C12:0) (DAGK120), EC 2.7.1.107
   1,2-Diacyl-sn-glycerol (didodecanoyl, n-C12:0) + ATP → ADP + H+ + 1,2-didodecanoyl-sn-glycerol 3-phosphate  (cytosol)
   Genes: SEEN185_RS38240 or WP_000002900.1
   MetaNetX MNXR94179

145. diacylglycerol kinase (n-C14:0) (DAGK140), EC 2.7.1.107
   1,2-Diacyl-sn-glycerol (ditetradecanoyl, n-C14:0) + ATP → ADP + H+ + 1,2-ditetradecanoyl-sn-glycerol 3-phosphate  (cytosol)
   Genes: WP_000002900.1 or SEEN185_RS38240
   MetaNetX MNXR94180

146. diacylglycerol kinase (n-C14:1) (DAGK141), EC 2.7.1.107
   1,2-Diacyl-sn-glycerol (ditetradec-7-enoyl, n-C14:1) + ATP → ADP + H+ + 1,2-ditetradec-7-enoyl-sn-glycerol 3-phosphate  (cytosol)
   Genes: SEEN185_RS38240 or WP_000002900.1
   MetaNetX MNXR94181

147. diacylglycerol kinase (n-C16:0) (DAGK160), EC 2.7.1.107
   1,2-Diacyl-sn-glycerol (dihexadecanoyl, n-C16:0) + ATP → ADP + H+ + 1,2-dihexadecanoyl-sn-glycerol 3-phosphate  (cytosol)
   Genes: WP_000002900.1 or SEEN185_RS38240
   MetaNetX MNXR82117

148. diacylglycerol kinase (n-C16:1) (DAGK161), EC 2.7.1.107
   1,2-Diacyl-sn-glycerol (dihexadec-9-enoyl, n-C16:1) + ATP → ADP + H+ + 1,2-dihexadec-9-enoyl-sn-glycerol 3-phosphate  (cytosol)
   Genes: SEEN185_RS38240 or WP_000002900.1
   MetaNetX MNXR94182

149. diacylglycerol kinase (n-C18:0) (DAGK180), EC 2.7.1.107
   1,2-Diacyl-sn-glycerol (dioctadecanoyl, n-C18:0) + ATP → ADP + H+ + 1,2-dioctadecanoyl-sn-glycerol 3-phosphate  (cytosol)
   Genes: SEEN185_RS38240 or WP_000002900.1
   MetaNetX MNXR94183

150. diacylglycerol kinase (n-C18:1) (DAGK181), EC 2.7.1.107
   1,2-Diacyl-sn-glycerol (dioctadec-11-enoyl, n-C18:1) + ATP → ADP + H+ + 1,2-dioctadec-11-enoyl-sn-glycerol 3-phosphate  (cytosol)
   Genes: WP_000002900.1 or SEEN185_RS38240
   MetaNetX MNXR94184

151. Ethanolamine-Phosphate Cytidylyltransferase (EPCTX), EC 2.7.7.14
   (2-Aminoethyl)phosphonate + CTP + H+ → CMP-2-aminoethylphosphonate + Diphosphate  (cytosol)
   Genes: SEEN185_RS39395

152. Glycerophosphodiester Phosphodiesterase (Glycerophosphocholine) (GPDDA1), EC 3.1.4.2, 3.1.4.46
   sn-Glycero-3-phosphocholine + H2O → Choline + Glycerol 3-phosphate + H+  (cytosol)
   Genes: (WP_000858952.1 or SEEN185_RS35140 or WP_000073554.1) or SEEN185_RS42750
   Rhea 16064; KEGG R01030; MetaNetX MNXR100410

153. Choline dehydrogenase (NADP) (CHOLDH)
   Choline + NADP+ ⇌ betaine aldehyde + H+ + NADPH  (cytosol)
   Genes: SEEN185_RS45435 or SEEN185_RS36345 or WP_000864928.1 or WP_000152557.1

154. Phosphatidylcholine:Sterol O-Acyltransferase (HMR_0634), EC 2.3.1.43
   cholesterol + Phosphatidylcholine → lysophosphatidylcholine + cholesterol ester  (cytosol)
   Genes: WP_000118945.1 or SEEN185_RS42480
   Rhea 21207; KEGG R02114

155. Lysolecithin 2,3-acylmutase (LPCHOL23AM)
   2-Acyl-Sn-Glycero-3-Phosphocholine ⇌ lysophosphatidylcholine  (cytosol)
   Genes: WP_000071169.1 or SEEN185_RS24030

156. anteisoheptadecanoyl-Diacylglycerol kinase (IAHDGK), EC 2.7.1.107
   1,2-Dianteisoheptadecanoyl-sn-glycerol + ATP → ADP + H+ + 1,2-dianteisoheptadecanoyl-sn-glycerol 3-phosphate (14-methyl-hexadecanoyl, anteiso-C17)  (cytosol)
   Genes: WP_000002900.1 or SEEN185_RS38240
   MetaNetX MNXR28711

157. anteisopentadecanoyl-Diacylglycerol kinase (IAPDGK), EC 2.7.1.107
   1,2-Dianteisopentadecanoyl-sn-glycerol + ATP → ADP + H+ + 1,2-dianteisopentadecanoyl-sn-glycerol 3-phosphate (12-methyl-tetradecanoyl, anteiso-C15)  (cytosol)
   Genes: WP_000002900.1 or SEEN185_RS38240
   MetaNetX MNXR28714

158. isoheptadecanoyl-Diacylglycerol kinase (IHDGK), EC 2.7.1.107
   1,2-Diisoheptadecanoyl-sn-glycerol + ATP → ADP + H+ + 1,2-diisoheptadecanoyl-sn-glycerol 3-phosphate (15-methyl-hexadecanoyl, iso-C17)  (cytosol)
   Genes: SEEN185_RS38240 or WP_000002900.1
   MetaNetX MNXR28710

159. isohexadecanoyl-Diacylglycerol kinase (IHXDGK), EC 2.7.1.107
   1,2-Diisohexadecanoyl-sn-glycerol + ATP → ADP + H+ + 1,2-diisohexadecanoyl-sn-glycerol 3-phosphate (14-methyl-pentadecanoyl, iso-C16)  (cytosol)
   Genes: SEEN185_RS38240 or WP_000002900.1
   MetaNetX MNXR28715

160. isopentadecanoyl-Diacylglycerol kinase (IPDGK), EC 2.7.1.107
   1,2-Diisopentadecanoyl-sn-glycerol + ATP → ADP + H+ + 1,2-diisopentadecanoyl-sn-glycerol 3-phosphate (13-methyl-tetradecanoyl, iso-C15)  (cytosol)
   Genes: SEEN185_RS38240 or WP_000002900.1
   MetaNetX MNXR28713

161. isotetradecanoyl-Diacylglycerol kinase (ITDGK), EC 2.7.1.107
   1,2-Diisotetradecanoyl-sn-glycerol + ATP → ADP + H+ + 1,2-diisotetradecanoyl-sn-glycerol 3-phosphate (12-methyl-tridecanoyl, iso-C14)  (cytosol)
   Genes: SEEN185_RS38240 or WP_000002900.1
   MetaNetX MNXR28712

162. Lysophospholipase L1 (2-acylglycerophosphoethanolamine, n-C12:0) (LPLIPAL1E120), EC 3.1.1.5
   1-Acyl-sn-glycero-3-phosphoethanolamine (n-C12:0) + H2O → laurate + sn-Glycero-3-phosphoethanolamine + H+  (cytosol)
   Genes: WP_000487685.1 or SEEN185_RS37015
   MetaNetX MNXR94194

163. Glycerophosphodiester phosphodiesterase (Glycerophosphoethanolamine) (GPDDA2), EC 3.1.4.46
   sn-Glycero-3-phosphoethanolamine + H2O → Ethanolamine + Glycerol 3-phosphate + H+  (cytosol)
   Genes: (WP_000858952.1 or SEEN185_RS35140 or WP_000073554.1) or SEEN185_RS42750
   MetaNetX MNXR2803

164. Lysophospholipase L1 (2-acylglycerophosphoethanolamine, n-C14:0) (LPLIPAL1E140), EC 3.1.1.5
   1-Acyl-sn-glycero-3-phosphoethanolamine (n-C14:0) + H2O → sn-Glycero-3-phosphoethanolamine + H+ + tetradecanoate (n-C14:0)  (cytosol)
   Genes: SEEN185_RS37015 or WP_000487685.1
   MetaNetX MNXR3277

165. Lysophospholipase L1 (2-acylglycerophosphoethanolamine, n-C14:1) (LPLIPAL1E141), EC 3.1.1.5
   1-Acyl-sn-glycero-3-phosphoethanolamine (n-C14:1) + H2O → sn-Glycero-3-phosphoethanolamine + H+ + tetradecenoate (n-C14:1)  (cytosol)
   Genes: SEEN185_RS37015 or WP_000487685.1
   MetaNetX MNXR94195

166. Lysophospholipase L1 (2-acylglycerophosphoethanolamine, n-C16:0) (LPLIPAL1E160), EC 3.1.1.5
   1-Acyl-sn-glycero-3-phosphoethanolamine (n-C16:0) + H2O → sn-Glycero-3-phosphoethanolamine + H+ + Hexadecanoate (n-C16:0)  (cytosol)
   Genes: SEEN185_RS37015 or WP_000487685.1
   MetaNetX MNXR3279

167. Lysophospholipase L1 (2-acylglycerophosphoethanolamine, n-C16:1) (LPLIPAL1E161), EC 3.1.1.5
   1-Acyl-sn-glycero-3-phosphoethanolamine (n-C16:1) + H2O → sn-Glycero-3-phosphoethanolamine + H+ + Hexadecenoate (n-C16:1)  (cytosol)
   Genes: SEEN185_RS37015 or WP_000487685.1
   MetaNetX MNXR94196

168. Lysophospholipase L1 (2-acylglycerophosphoethanolamine, n-C18:0) (LPLIPAL1E180), EC 3.1.1.5
   1-Acyl-sn-glycero-3-phosphoethanolamine (n-C18:0) + H2O → sn-Glycero-3-phosphoethanolamine + H+ + octadecanoate (n-C18:0)  (cytosol)
   Genes: WP_000487685.1 or SEEN185_RS37015
   MetaNetX MNXR80382

169. Lysophospholipase L1 (2-acylglycerophosphoethanolamine, n-C18:1) (LPLIPAL1E181), EC 3.1.1.5
   1-Acyl-sn-glycero-3-phosphoethanolamine (n-C18:1) + H2O → sn-Glycero-3-phosphoethanolamine + H+ + octadecenoate (n-C18:1)  (cytosol)
   Genes: WP_000487685.1 or SEEN185_RS37015
   MetaNetX MNXR80383

170. Lysophospholipase L1 (2-acylglycerophosphoglycerol, n-C12:0) (LPLIPAL1G120), EC 3.1.1.5
   1-Acyl-sn-glycero-3-phosphoglycerol (n-C12:0) + H2O → laurate + Glycerophosphoglycerol + H+  (cytosol)
   Genes: WP_000487685.1 or SEEN185_RS37015
   MetaNetX MNXR94197

171. Glycerophosphodiester phosphodiesterase (Glycerophosphoglycerol) (GPDDA4), EC 3.1.4.46
   Glycerophosphoglycerol + H2O → Glycerol 3-phosphate + Glycerol + H+  (cytosol)
   Genes: (WP_000858952.1 or WP_000073554.1 or SEEN185_RS35140) or SEEN185_RS42750
   MetaNetX MNXR69183

172. Lysophospholipase L1 (2-acylglycerophosphoglycerol, n-C14:0) (LPLIPAL1G140), EC 3.1.1.5
   1-Acyl-sn-glycero-3-phosphoglycerol (n-C14:0) + H2O → Glycerophosphoglycerol + H+ + tetradecanoate (n-C14:0)  (cytosol)
   Genes: SEEN185_RS37015 or WP_000487685.1
   MetaNetX MNXR94198

173. Lysophospholipase L1 (2-acylglycerophosphoglycerol, n-C14:1) (LPLIPAL1G141), EC 3.1.1.5
   1-Acyl-sn-glycero-3-phosphoglycerol (n-C14:1) + H2O → Glycerophosphoglycerol + H+ + tetradecenoate (n-C14:1)  (cytosol)
   Genes: SEEN185_RS37015 or WP_000487685.1
   MetaNetX MNXR94199

174. Lysophospholipase L1 (2-acylglycerophosphoglycerol, n-C16:0) (LPLIPAL1G160), EC 3.1.1.5
   1-Acyl-sn-glycero-3-phosphoglycerol (n-C16:0) + H2O → Glycerophosphoglycerol + H+ + Hexadecanoate (n-C16:0)  (cytosol)
   Genes: SEEN185_RS37015 or WP_000487685.1
   MetaNetX MNXR94200

175. Lysophospholipase L1 (2-acylglycerophosphoglycerol, n-C16:1) (LPLIPAL1G161), EC 3.1.1.5
   1-Acyl-sn-glycero-3-phosphoglycerol (n-C16:1) + H2O → Glycerophosphoglycerol + H+ + Hexadecenoate (n-C16:1)  (cytosol)
   Genes: SEEN185_RS37015 or WP_000487685.1
   MetaNetX MNXR94201

176. Lysophospholipase L1 (2-acylglycerophosphoglycerol, n-C18:0) (LPLIPAL1G180), EC 3.1.1.5
   1-Acyl-sn-glycero-3-phosphoglycerol (n-C18:0) + H2O → Glycerophosphoglycerol + H+ + octadecanoate (n-C18:0)  (cytosol)
   Genes: WP_000487685.1 or SEEN185_RS37015
   MetaNetX MNXR94202

177. Lysophospholipase L1 (2-acylglycerophosphoglycerol, n-C18:1) (LPLIPAL1G181), EC 3.1.1.5
   1-Acyl-sn-glycero-3-phosphoglycerol (n-C18:1) + H2O → Glycerophosphoglycerol + H+ + octadecenoate (n-C18:1)  (cytosol)
   Genes: WP_000487685.1 or SEEN185_RS37015
   MetaNetX MNXR69346

178. Lysophospholipase L2 (2-acylglycerophosphotidate, n-C12:0) (LPLIPAL2A120), EC 3.1.1.5
   2-dodecanoyl-sn-glycerol 3-phosphate + H2O → laurate + Glycerol 3-phosphate + 2 H+  (cytosol)
   Genes: WP_000487685.1 or SEEN185_RS37015
   MetaNetX MNXR69347

179. Lysophospholipase L2 (2-acylglycerophosphotidate, n-C14:0) (LPLIPAL2A140), EC 3.1.1.5
   2-tetradecanoyl-sn-glycerol 3-phosphate + H2O → Glycerol 3-phosphate + 2 H+ + tetradecanoate (n-C14:0)  (cytosol)
   Genes: SEEN185_RS37015 or WP_000487685.1
   MetaNetX MNXR69348

180. Lysophospholipase L2 (2-acylglycerophosphotidate, n-C14:1) (LPLIPAL2A141), EC 3.1.1.5
   2-tetradec-7-enoyl-sn-glycerol 3-phosphate + H2O → Glycerol 3-phosphate + 2 H+ + tetradecenoate (n-C14:1)  (cytosol)
   Genes: SEEN185_RS37015 or WP_000487685.1
   MetaNetX MNXR69349

181. Lysophospholipase L2 (2-acylglycerophosphotidate, n-C16:0) (LPLIPAL2A160), EC 3.1.1.5
   2-hexadecanoyl-sn-glycerol 3-phosphate + H2O → Glycerol 3-phosphate + 2 H+ + Hexadecanoate (n-C16:0)  (cytosol)
   Genes: WP_000487685.1 or SEEN185_RS37015
   MetaNetX MNXR83224

182. Lysophospholipase L2 (2-acylglycerophosphotidate, n-C16:1) (LPLIPAL2A161), EC 3.1.1.5
   2-hexadec-9-enoyl-sn-glycerol 3-phosphate + H2O → Glycerol 3-phosphate + 2 H+ + Hexadecenoate (n-C16:1)  (cytosol)
   Genes: WP_000487685.1 or SEEN185_RS37015
   MetaNetX MNXR80385

183. Lysophospholipase L2 (2-acylglycerophosphotidate, n-C18:0) (LPLIPAL2A180), EC 3.1.1.5
   2-octadecanoyl-sn-glycerol 3-phosphate + H2O → Glycerol 3-phosphate + 2 H+ + octadecanoate (n-C18:0)  (cytosol)
   Genes: WP_000487685.1 or SEEN185_RS37015
   MetaNetX MNXR83225

184. Lysophospholipase L2 (2-acylglycerophosphotidate, n-C18:1) (LPLIPAL2A181), EC 3.1.1.5
   2-octadec-11-enoyl-sn-glycerol 3-phosphate + H2O → Glycerol 3-phosphate + 2 H+ + octadecenoate (n-C18:1)  (cytosol)
   Genes: SEEN185_RS37015 or WP_000487685.1
   MetaNetX MNXR69352

185. Lysophospholipase L2 (2-acylglycerophosphoethanolamine, n-C12:0) (LPLIPAL2E120), EC 3.1.1.5
   2-Acyl-sn-glycero-3-phosphoethanolamine (n-C12:0) + H2O → laurate + sn-Glycero-3-phosphoethanolamine + H+  (cytosol)
   Genes: SEEN185_RS37015 or WP_000487685.1
   MetaNetX MNXR94217

186. Lysophospholipase L2 (2-acylglycerophosphoethanolamine, n-C14:0) (LPLIPAL2E140), EC 3.1.1.5
   2-Acyl-sn-glycero-3-phosphoethanolamine (n-C14:0) + H2O → sn-Glycero-3-phosphoethanolamine + H+ + tetradecanoate (n-C14:0)  (cytosol)
   Genes: WP_000487685.1 or SEEN185_RS37015
   MetaNetX MNXR3312

187. Lysophospholipase L2 (2-acylglycerophosphoethanolamine, n-C14:1) (LPLIPAL2E141), EC 3.1.1.5
   2-Acyl-sn-glycero-3-phosphoethanolamine (n-C14:1) + H2O → sn-Glycero-3-phosphoethanolamine + H+ + tetradecenoate (n-C14:1)  (cytosol)
   Genes: SEEN185_RS37015 or WP_000487685.1
   MetaNetX MNXR94218

188. Lysophospholipase L2 (2-acylglycerophosphoethanolamine, n-C16:0) (LPLIPAL2E160), EC 3.1.1.5
   2-Acyl-sn-glycero-3-phosphoethanolamine (n-C16:0) + H2O → sn-Glycero-3-phosphoethanolamine + H+ + Hexadecanoate (n-C16:0)  (cytosol)
   Genes: SEEN185_RS37015 or WP_000487685.1
   MetaNetX MNXR69370

189. Lysophospholipase L2 (2-acylglycerophosphoethanolamine, n-C16:1) (LPLIPAL2E161), EC 3.1.1.5
   2-Acyl-sn-glycero-3-phosphoethanolamine (n-C16:1) + H2O → sn-Glycero-3-phosphoethanolamine + H+ + Hexadecenoate (n-C16:1)  (cytosol)
   Genes: SEEN185_RS37015 or WP_000487685.1
   MetaNetX MNXR94219

190. Lysophospholipase L2 (2-acylglycerophosphoethanolamine, n-C18:0) (LPLIPAL2E180), EC 3.1.1.5
   2-Acyl-sn-glycero-3-phosphoethanolamine (n-C18:0) + H2O → sn-Glycero-3-phosphoethanolamine + H+ + octadecanoate (n-C18:0)  (cytosol)
   Genes: WP_000487685.1 or SEEN185_RS37015
   MetaNetX MNXR69371

191. Lysophospholipase L2 (2-acylglycerophosphoethanolamine, n-C18:1) (LPLIPAL2E181), EC 3.1.1.5
   2-Acyl-sn-glycero-3-phosphoethanolamine (n-C18:1) + H2O → sn-Glycero-3-phosphoethanolamine + H+ + octadecenoate (n-C18:1)  (cytosol)
   Genes: SEEN185_RS37015 or WP_000487685.1
   MetaNetX MNXR94220

192. Lysophospholipase L2 (2-acylglycerophosphoglycerol, n-C12:0) (LPLIPAL2G120), EC 3.1.1.5
   2-Acyl-sn-glycero-3-phosphoglycerol (n-C12:0) + H2O → laurate + Glycerophosphoglycerol + H+  (cytosol)
   Genes: WP_000487685.1 or SEEN185_RS37015
   MetaNetX MNXR94221

193. Lysophospholipase L2 (2-acylglycerophosphoglycerol, n-C14:0) (LPLIPAL2G140), EC 3.1.1.5
   2-Acyl-sn-glycero-3-phosphoglycerol (n-C14:0) + H2O → Glycerophosphoglycerol + H+ + tetradecanoate (n-C14:0)  (cytosol)
   Genes: WP_000487685.1 or SEEN185_RS37015
   MetaNetX MNXR94222

194. Lysophospholipase L2 (2-acylglycerophosphoglycerol, n-C14:1) (LPLIPAL2G141), EC 3.1.1.5
   2-Acyl-sn-glycero-3-phosphoglycerol (n-C14:1) + H2O → Glycerophosphoglycerol + H+ + tetradecenoate (n-C14:1)  (cytosol)
   Genes: SEEN185_RS37015 or WP_000487685.1
   MetaNetX MNXR94223

195. Lysophospholipase L2 (2-acylglycerophosphoglycerol, n-C16:0) (LPLIPAL2G160), EC 3.1.1.5
   2-Acyl-sn-glycero-3-phosphoglycerol (n-C16:0) + H2O → Glycerophosphoglycerol + H+ + Hexadecanoate (n-C16:0)  (cytosol)
   Genes: WP_000487685.1 or SEEN185_RS37015
   MetaNetX MNXR94224

196. Lysophospholipase L2 (2-acylglycerophosphoglycerol, n-C16:1) (LPLIPAL2G161), EC 3.1.1.5
   2-Acyl-sn-glycero-3-phosphoglycerol (n-C16:1) + H2O → Glycerophosphoglycerol + H+ + Hexadecenoate (n-C16:1)  (cytosol)
   Genes: SEEN185_RS37015 or WP_000487685.1
   MetaNetX MNXR94225

197. Lysophospholipase L2 (2-acylglycerophosphoglycerol, n-C18:0) (LPLIPAL2G180), EC 3.1.1.5
   2-Acyl-sn-glycero-3-phosphoglycerol (n-C18:0) + H2O → Glycerophosphoglycerol + H+ + octadecanoate (n-C18:0)  (cytosol)
   Genes: WP_000487685.1 or SEEN185_RS37015
   MetaNetX MNXR94226

198. Lysophospholipase L2 (2-acylglycerophosphoglycerol, n-C18:1) (LPLIPAL2G181), EC 3.1.1.5
   2-Acyl-sn-glycero-3-phosphoglycerol (n-C18:1) + H2O → Glycerophosphoglycerol + H+ + octadecenoate (n-C18:1)  (cytosol)
   Genes: WP_000487685.1 or SEEN185_RS37015
   MetaNetX MNXR94227

199. Serine-phosphoethanolamine ethanolaminephosphohydrolase (SERPEAPH)
   H2O + Serine phosphoethanolamine ⇌ O-phosphonatoethanaminium(1-) + H+ + L-serine  (cytosol)
   Genes: SEEN185_RS29540

200. Phosphoethanolamine Cytidyltransferase (PETHCT), EC 2.7.7.14
   CTP + O-phosphonatoethanaminium(1-) + H+ → CDP-ethanolamine(1-) + Diphosphate  (cytosol)
   Genes: SEEN185_RS39395
   Rhea 24595; KEGG R02038; MetaNetX MNXR102498

201. Alkyl Acylglycerol Phosphoethanolamine Transferase (AGLPET)
   1-alkyl 2-acylglycerol + CDP-ethanolamine(1-) + H+ → 1-alkyl 2-acylglycerol 3-phosphoethanolamine + CMP + H2O  (cytosol)
   Genes: SEEN185_RS37430 or WP_000964141.1

202. S-Adenosyl-L-Methionine:Ethanolamine-Phosphate N-Methyltransferase (r0480), EC 2.1.1.103
   S-Adenosyl-L-methionine + O-phosphonatoethanaminium(1-) ⇌ N-methylethanolaminium phosphate(1-) + S-Adenosyl-L-homocysteine + H+  (cytosol)
   Genes: WP_000138962.1
   KEGG R02037; MetaNetX MNXR105345

203. CTP:N-methylethanolamine-phosphate cytidylyltransferase (MEAPCT)
   N-methylethanolaminium phosphate(1-) + CTP + H+ ⇌ CDP-N-methylethanolamine + Diphosphate  (cytosol)
   Genes: WP_000741650.1 or SEEN185_RS34205